Fatty acid biosynthesis in Escherichia coli KTE206
Subsystem of AGORA2 Escherichia coli KTE206, a genome-scale metabolic model of Escherichia coli KTE206, version 2.01. It holds 3 reactions and 2 genes.

reaction | equation | compartment | EC | gene rule | PMID
HOPC4OR: 3-Hydroxy-OPC4-CoA :NAD+ Oxidoreductase | 3-Hydroxy-OPC4-CoA + NAD+ ⇌ 3-Oxo-OPC4-CoA + H+ + NADH | cytosol | - | A15M_RS10330 or A15M_RS02830 | -
HOPC6OR: 3-Hydroxy-OPC6-CoA:NAD+ Oxidoreductase | 3-Hydroxy-OPC6-CoA + NAD+ ⇌ 3-Oxo-OPC6-CoA + H+ + NADH | cytosol | - | A15M_RS10330 or A15M_RS02830 | -
HOPC8OR: 3-Hydroxy-OPC8-CoA:NAD+ Oxidoreductase | 3-Hydroxy-OPC8-CoA + NAD+ ⇌ 3-Oxo-OPC8-CoA + H+ + NADH | cytosol | - | A15M_RS02830 or A15M_RS10330 | -